Transport reactions in Homo sapiens (part 8 of 19)
Subsystem of Generic genome-scale metabolic model of Homo sapiens (saracardoso/Metabolic_Models), a genome-scale metabolic model of Homo sapiens. It holds 4197 reactions and 608 genes.

- methionine [cytosol] + Na+ [extracellular] + valine [extracellular] → methionine [extracellular] + Na+ [cytosol] + valine [cytosol]. HMR_5771, encoded by SLC7A6. PMID 14770309, 14770310.
- methionine [extracellular] + Na+ [extracellular] + valine [cytosol] → methionine [cytosol] + Na+ [cytosol] + valine [extracellular]. HMR_5658, encoded by SLC7A6 or SLC7A5. PMID 14770309, 14770310.
- methionine [cytosol] + Na+ [extracellular] + threonine [extracellular] → methionine [extracellular] + Na+ [cytosol] + threonine [cytosol]. HMR_5786, encoded by SLC7A6. PMID 14770309, 14770310.
- methionine [extracellular] + Na+ [extracellular] + threonine [cytosol] → methionine [cytosol] + Na+ [cytosol] + threonine [extracellular]. HMR_5659, encoded by SLC7A6 or SLC7A5. PMID 14770309, 14770310.
- methionine [cytosol] → methionine [mitochondria]. HMR_5112, no gene assigned. PMID 911815, 12930836, 16288981.
- threonine [extracellular] → threonine [cytosol]. HMR_5091, encoded by (SLC7A8 and SLC3A2) or SLC7A2 or SLC7A5 or SLC36A1 or SLC7A10 or SLC7A1 or SLC43A1 or SLC7A7 or SLC7A3 or SLC43A2. PMID 12930836, 16288981, 911815, 10049700, 10574970, 11389679, 11557028, 11564694, 12824232, 14574404.
- serine [cytosol] + threonine [extracellular] ⇌ serine [extracellular] + threonine [cytosol]. HMR_5509, encoded by SLC7A5. PMID 14770309, 14770310.
- serine [extracellular] → serine [cytosol]. HMR_5079, encoded by (SLC7A8 and SLC3A2) or SLC7A2 or SLC7A5 or SLC36A1 or SLC7A10 or SLC7A1 or SLC43A1 or SLC7A7 or SLC7A3 or SLC43A2. PMID 12930836, 16288981, 911815, 10049700, 10574970, 11389679, 11557028, 11564694, 12824232, 14574404.
- serine [cytosol] + tryptophan [extracellular] ⇌ serine [extracellular] + tryptophan [cytosol]. HMR_5501, encoded by SLC7A5. PMID 14770309, 14770310.
- serine [cytosol] + tyrosine [extracellular] ⇌ serine [extracellular] + tyrosine [cytosol]. HMR_5503, encoded by SLC7A5. PMID 14770309, 14770310.
- serine [cytosol] + valine [extracellular] ⇌ serine [extracellular] + valine [cytosol]. HMR_5508, encoded by SLC7A5. PMID 14770309, 14770310.
- Na+ [extracellular] + serine [extracellular] + tryptophan [cytosol] → Na+ [cytosol] + serine [cytosol] + tryptophan [extracellular]. HMR_5636, encoded by SLC7A6 or SLC7A5. PMID 14770309, 14770310.
- Na+ [extracellular] + serine [cytosol] + tryptophan [extracellular] → Na+ [cytosol] + serine [extracellular] + tryptophan [cytosol]. HMR_5665, encoded by SLC7A6 or SLC7A5. PMID 14770309, 14770310.
- Na+ [extracellular] + serine [extracellular] + tyrosine [cytosol] → Na+ [cytosol] + serine [cytosol] + tyrosine [extracellular]. HMR_5638, encoded by SLC7A6 or SLC7A5. PMID 14770309, 14770310.
- Na+ [extracellular] + serine [cytosol] + tyrosine [extracellular] → Na+ [cytosol] + serine [extracellular] + tyrosine [cytosol]. HMR_5695, encoded by SLC7A6. PMID 14770309, 14770310.
- Na+ [extracellular] + serine [extracellular] + valine [cytosol] → Na+ [cytosol] + serine [cytosol] + valine [extracellular]. HMR_5643, encoded by SLC7A6 or SLC7A5. PMID 14770309, 14770310.
- Na+ [extracellular] + serine [cytosol] + valine [extracellular] → Na+ [cytosol] + serine [extracellular] + valine [cytosol]. HMR_5770, encoded by SLC7A6. PMID 14770309, 14770310.
- Na+ [extracellular] + serine [extracellular] + threonine [cytosol] → Na+ [cytosol] + serine [cytosol] + threonine [extracellular]. HMR_5644, encoded by SLC7A6 or SLC1A5 or SLC1A4. PMID 14770309, 14770310.
- Na+ [extracellular] + serine [cytosol] + threonine [extracellular] → Na+ [cytosol] + serine [extracellular] + threonine [cytosol]. HMR_5785, encoded by SLC7A6 or SLC1A5 or SLC1A4. PMID 14770309, 14770310.
- H+ [extracellular] + serine [extracellular] → H+ [cytosol] + serine [cytosol]. HMR_6374, encoded by SLC36A1 or SLC36A4 or SLC36A3 or SLC36A2. PMID 12748860.
- cystine [extracellular] + serine [cytosol] → cystine [cytosol] + serine [extracellular]. HMR_8687, encoded by SLC7A9 and SLC7A6 and SLC3A1.
- Na+ [extracellular] + serine [extracellular] → Na+ [cytosol] + serine [cytosol]. HMR_6375, encoded by SLC6A15 or SLC38A1 or SLC38A2 or SLC38A4 or SLC6A19 or SLC6A14. PMID 12845534, 10823827, 11452978, 15632147.
- serine [cytosol] → serine [mitochondria]. HMR_5114, encoded by SFXN1 or SFXN3. PMID 30442778.
- serine [cytosol] ⇌ serine [peroxisome]. HMR_4468, no gene assigned.
- H+ [cytosol] + Na+ [extracellular] + serine [extracellular] → H+ [extracellular] + Na+ [cytosol] + serine [cytosol]. HMR_6381, encoded by SLC38A5 or SLC38A1 or SLC38A2 or SLC38A4 or SLC6A14. PMID 12845534.
- H+ [cytosol] + 2 Na+ [extracellular] + serine [extracellular] → H+ [extracellular] + 2 Na+ [cytosol] + serine [cytosol]. HMR_8735, encoded by SLC38A5.
- chloride [extracellular] + 2 Na+ [extracellular] + serine [extracellular] → chloride [cytosol] + 2 Na+ [cytosol] + serine [cytosol]. HMR_9600, encoded by SLC6A9 or SLC6A14.
- chloride [extracellular] + Na+ [extracellular] + serine [extracellular] → chloride [cytosol] + Na+ [cytosol] + serine [cytosol]. Serine Transport by B0At3, encoded by CLTRN and SLC6A18.
- threonine [cytosol] + tryptophan [extracellular] ⇌ threonine [extracellular] + tryptophan [cytosol]. HMR_5530, encoded by SLC7A5 or ABCA1. PMID 14770309, 14770310.
- Na+ [extracellular] + threonine [extracellular] → Na+ [cytosol] + threonine [cytosol]. HMR_5326, encoded by SLC6A15 or SLC38A1 or SLC38A2 or SLC38A4 or SLC6A14. PMID 12845534, 10823827, 11452978, 15632147.
- threonine [cytosol] + tyrosine [extracellular] ⇌ threonine [extracellular] + tyrosine [cytosol]. HMR_5547, encoded by SLC7A5 or SLC4A5. PMID 14770309, 14770310.
- threonine [cytosol] + valine [extracellular] ⇌ threonine [extracellular] + valine [cytosol]. HMR_5572, encoded by SLC7A5. PMID 14770309, 14770310.
- Na+ [extracellular] + threonine [extracellular] + tryptophan [cytosol] → Na+ [cytosol] + threonine [cytosol] + tryptophan [extracellular]. HMR_5787, encoded by SLC7A6. PMID 14770309, 14770310.
- Na+ [extracellular] + threonine [cytosol] + tryptophan [extracellular] → Na+ [cytosol] + threonine [extracellular] + tryptophan [cytosol]. HMR_5674, encoded by SLC7A6 or SLC7A5. PMID 14770309, 14770310.
- Na+ [extracellular] + threonine [extracellular] + tyrosine [cytosol] → Na+ [cytosol] + threonine [cytosol] + tyrosine [extracellular]. HMR_5789, encoded by SLC7A6. PMID 14770309, 14770310.
- Na+ [extracellular] + threonine [cytosol] + tyrosine [extracellular] → Na+ [cytosol] + threonine [extracellular] + tyrosine [cytosol]. HMR_5704, encoded by SLC7A6. PMID 14770309, 14770310.
- Na+ [extracellular] + proline [cytosol] + threonine [extracellular] → Na+ [cytosol] + proline [extracellular] + threonine [cytosol]. HMR_5792, encoded by SLC7A6. PMID 14770309, 14770310.
- Na+ [extracellular] + proline [extracellular] + tryptophan [cytosol] → Na+ [cytosol] + proline [cytosol] + tryptophan [extracellular]. HMR_5742, encoded by SLC7A6. PMID 14770309, 14770310.
- Na+ [extracellular] + proline [cytosol] + tryptophan [extracellular] → Na+ [cytosol] + proline [extracellular] + tryptophan [cytosol]. HMR_5671, encoded by SLC7A6 or SLC7A5. PMID 14770309, 14770310.
- Na+ [extracellular] + proline [extracellular] + tyrosine [cytosol] → Na+ [cytosol] + proline [cytosol] + tyrosine [extracellular]. HMR_5744, encoded by SLC7A6. PMID 14770309, 14770310.
- Na+ [extracellular] + proline [cytosol] + tyrosine [extracellular] → Na+ [cytosol] + proline [extracellular] + tyrosine [cytosol]. HMR_5701, encoded by SLC7A6. PMID 14770309, 14770310.
- Na+ [extracellular] + proline [extracellular] + valine [cytosol] → Na+ [cytosol] + proline [cytosol] + valine [extracellular]. HMR_5748, encoded by SLC7A6. PMID 14770309, 14770310.
- Na+ [extracellular] + proline [cytosol] + valine [extracellular] → Na+ [cytosol] + proline [extracellular] + valine [cytosol]. HMR_5777, encoded by SLC7A6. PMID 14770309, 14770310.
- Na+ [extracellular] + proline [extracellular] + threonine [cytosol] → Na+ [cytosol] + proline [cytosol] + threonine [extracellular]. HMR_5749, encoded by SLC7A6. PMID 14770309, 14770310.
- glutamate [mitochondria] + proline [cytosol] → glutamate [cytosol] + proline [mitochondria]. HMR_4963, no gene assigned. PMID 11004451, 8898903.
- cystine [extracellular] + glutamate [cytosol] → cystine [cytosol] + glutamate [extracellular]. HMR_4931, encoded by SLC7A11 and SLC3A2. PMID 14770309, 14770310.
- glutamate [extracellular] + H+ [extracellular] + K+ [cytosol] + 3 Na+ [extracellular] → glutamate [cytosol] + H+ [cytosol] + K+ [extracellular] + 3 Na+ [cytosol]. HMR_4932, encoded by SLC1A3 or SLC1A6 or SLC1A1 or SLC1A2 or SLC1A7. PMID 14530974.
- ATP [cytosol] + glutamate [cytosol] + H2O [cytosol] → ADP [cytosol] + glutamate [extracellular] + H+ [cytosol] + Pi [cytosol]. HMR_5332, encoded by SLC17A6 or SLC17A7 or SLC17A8.
- glutamate [extracellular] + Na+ [extracellular] → glutamate [cytosol] + Na+ [cytosol]. HMR_5330, encoded by SLC1A3 or SLC1A6 or SLC1A1 or SLC1A2 or SLC1A7 or SLC6A19 or SLC25A20. PMID 10823827.
- aspartate [mitochondria] + glutamate [cytosol] + H+ [inner mitochondria] → aspartate [cytosol] + glutamate [mitochondria] + H+ [mitochondria]. HMR_3825, encoded by SLC25A13 or SLC25A12. PMID 14598172, 18406340.
- aspartate [cytosol] → aspartate [extracellular]. HMR_9737, no gene assigned.
- aspartate [extracellular] + Na+ [extracellular] → aspartate [cytosol] + Na+ [cytosol]. HMR_5328, encoded by SLC1A3 or SLC1A6 or SLC1A1 or SLC1A2 or SLC25A20. PMID 10823827.
- 3-sulfinoalanine [cytosol] + aspartate [mitochondria] ⇌ 3-sulfinoalanine [mitochondria] + aspartate [cytosol]. HMR_3863, encoded by SLC25A13 or SLC25A12.
- 3-sulfinoalanine [mitochondria] + glutamate [cytosol] + H+ [inner mitochondria] → 3-sulfinoalanine [cytosol] + glutamate [mitochondria] + H+ [mitochondria]. HMR 3864, encoded by SLC25A13 or SLC25A12.
- aspartate [extracellular] + H+ [extracellular] + K+ [cytosol] + 3 Na+ [extracellular] → aspartate [cytosol] + H+ [cytosol] + K+ [extracellular] + 3 Na+ [cytosol]. HMR_5447, encoded by SLC1A3 or SLC1A6 or SLC1A1 or SLC1A2 or SLC1A7. PMID 14530974.
- aspartate [extracellular] + Na+ [extracellular] + proline [cytosol] → aspartate [cytosol] + Na+ [cytosol] + proline [extracellular]. Aspartate Intake by System Asct-1 Transporter, encoded by SLC1A4. PMID 14502423, 11824937.
- H+ [extracellular] + proline [extracellular] → H+ [cytosol] + proline [cytosol]. HMR_6373, encoded by SLC36A1 or SLC36A4 or SLC36A3 or SLC36A2. PMID 12748860.
- proline [cytosol] + H+ [inner mitochondria] → H+ [mitochondria] + proline [mitochondria]. HMR_5125, no gene assigned. PMID 11004451.
- proline [mitochondria] + H+ [inner mitochondria] → H+ [mitochondria] + proline [cytosol]. HMR_5126, no gene assigned.
- H+ [lysosome] + proline [lysosome] ⇌ H+ [cytosol] + proline [cytosol]. Transport of L-Proline   via Proton Symport, Reversible, Lysosomal (EC 1.14.11.2), encoded by SLC36A1. PMID 11390972, 11959859.
- proline [cytosol] → proline [mitochondria]. Transport of L-Proline, Mitochondrial (EC 1.5.99.8), no gene assigned.
- glutamate [extracellular] + Na+ [extracellular] + proline [cytosol] → glutamate [cytosol] + Na+ [cytosol] + proline [extracellular]. Glutamate Intake by System Asct-1 Transporter, encoded by SLC1A4. PMID 14502423, 11824937.
- glutamate [cytosol] + H+ [cytosol] → glutamate [mitochondria] + H+ [mitochondria]. HMR_5122, encoded by SLC25A22 or SLC25A18. PMID 14598172, 8132483.
- glutamate [cytosol] ⇌ glutamate [endoplasmic reticulum]. HMR_8888, no gene assigned.
- glutamate [cytosol] + orotate [extracellular] ⇌ glutamate [extracellular] + orotate [cytosol]. Orotate-Glutamate Antiport (EC 3.1.1.31), encoded by SLC22A7.
- chloride [extracellular] + glutamate [extracellular] + Na+ [extracellular] → chloride [cytosol] + glutamate [cytosol] + Na+ [cytosol]. Glutamate Transport by B0At3, encoded by CLTRN and SLC6A18.
- orotate [cytosol] ⇌ orotate [extracellular]. HMR_4875, no gene assigned. PMID 7419607.
- H+ [extracellular] + orotate [extracellular] → H+ [cytosol] + orotate [cytosol]. Orotate Transporter, no gene assigned. PMID 21749716.
- 2 Na+ [extracellular] + proline [extracellular] → 2 Na+ [cytosol] + proline [cytosol]. HMR_8938, encoded by SLC6A7.
- chloride [extracellular] + Na+ [extracellular] + proline [extracellular] → chloride [cytosol] + Na+ [cytosol] + proline [cytosol]. HMR 9617, encoded by SLC6A7.
- chloride [extracellular] + 2 Na+ [extracellular] + proline [extracellular] → chloride [cytosol] + 2 Na+ [cytosol] + proline [cytosol]. Transport of L-Proline by the Apical Imino Amino Acid Transporters, encoded by CLTRN and SLC6A20. PMID 19657969, 15632147, 18195088, 18400692.
- Na+ [extracellular] + threonine [extracellular] + valine [cytosol] → Na+ [cytosol] + threonine [cytosol] + valine [extracellular]. HMR_5794, encoded by SLC7A6. PMID 14770309, 14770310.
- Na+ [extracellular] + threonine [cytosol] + valine [extracellular] → Na+ [cytosol] + threonine [extracellular] + valine [cytosol]. HMR_5779, encoded by SLC7A6. PMID 14770309, 14770310.
- chloride [extracellular] + 2 Na+ [extracellular] + threonine [extracellular] → chloride [cytosol] + 2 Na+ [cytosol] + threonine [cytosol]. Transport of L-Threonine by Atb0 Transporter, encoded by SLC6A14. PMID 18195088.
- ornithine [extracellular] + threonine [cytosol] → ornithine [cytosol] + threonine [extracellular]. HMR_5952, encoded by SLC7A9 and SLC7A6 and SLC3A1. PMID 14770309, 14770310.
- threonine [cytosol] → threonine [mitochondria]. HMR_5117, no gene assigned. PMID 911815, 12930836, 16288981.
- valine [cytosol] ⇌ valine [extracellular]. HMR_5089, encoded by (SLC7A8 and SLC3A2) or SLC7A2 or SLC7A5 or SLC36A1 or SLC7A1 or SLC43A1 or SLC7A7 or SLC7A3 or SLC43A2. PMID 12930836, 16288981, 911815, 10049700, 10574970, 11389679, 11557028, 11564694, 12824232, 14574404.
- Na+ [extracellular] + valine [extracellular] → Na+ [cytosol] + valine [cytosol]. HMR_5314, encoded by SLC6A15 or SLC6A19 or SLC6A14. PMID 12930836, 17322374.
- tryptophan [cytosol] + valine [extracellular] ⇌ tryptophan [extracellular] + valine [cytosol]. HMR_5529, encoded by SLC7A5 or ABCA1. PMID 14770309, 14770310.
- tryptophan [cytosol] ⇌ tryptophan [extracellular]. HMR_5080, encoded by (SLC7A8 and SLC3A2) or SLC7A2 or SLC7A5 or SLC16A10 or SLC36A1 or SLC7A1 or SLC43A1 or SLC7A7 or SLC7A3 or SLC43A2. PMID 12930836, 16288981, 911815, 10049700, 10574970, 11389679, 11557028, 11564694, 12824232, 14574404.
- Na+ [extracellular] + tryptophan [extracellular] → Na+ [cytosol] + tryptophan [cytosol]. HMR_5317, encoded by SLC6A19 or SLC6A14.
- tryptophan [cytosol] + tyrosine [extracellular] ⇌ tryptophan [extracellular] + tyrosine [cytosol]. HMR_5524, encoded by SLC7A5. PMID 14770309, 14770310.
- Na+ [extracellular] + tryptophan [extracellular] + tyrosine [cytosol] → Na+ [cytosol] + tryptophan [cytosol] + tyrosine [extracellular]. HMR_5668, encoded by SLC7A6 or SLC7A5. PMID 14770309, 14770310.
- Na+ [extracellular] + tryptophan [cytosol] + tyrosine [extracellular] → Na+ [cytosol] + tryptophan [extracellular] + tyrosine [cytosol]. HMR_5697, encoded by SLC7A6. PMID 14770309, 14770310.
- Na+ [extracellular] + tryptophan [extracellular] + valine [cytosol] → Na+ [cytosol] + tryptophan [cytosol] + valine [extracellular]. HMR_5673, encoded by SLC7A6 or SLC7A5. PMID 14770309, 14770310.
- Na+ [extracellular] + tryptophan [cytosol] + valine [extracellular] → Na+ [cytosol] + tryptophan [extracellular] + valine [cytosol]. HMR_5772, encoded by SLC7A6. PMID 14770309, 14770310.
- chloride [extracellular] + 2 Na+ [extracellular] + tryptophan [extracellular] → chloride [cytosol] + 2 Na+ [cytosol] + tryptophan [cytosol]. Transport of L-Tryptophan by Atb0 Transporter, encoded by SLC6A14. PMID 18195088.
- tryptophan [cytosol] + 3-hydroxy-L-kynurenine [extracellular] ⇌ 3-hydroxy-L-kynurenine [cytosol] + tryptophan [extracellular]. Transport of 3-Hydroxy-L-Kynurenine, encoded by SLC7A5.
- chloride [extracellular] + Na+ [extracellular] + tryptophan [extracellular] → chloride [cytosol] + Na+ [cytosol] + tryptophan [cytosol]. Tyrptophan Transport by B0At3, encoded by CLTRN and SLC6A18.
- tyrosine [cytosol] + valine [extracellular] ⇌ tyrosine [extracellular] + valine [cytosol]. HMR_5546, encoded by SLC7A5. PMID 14770309, 14770310.
- tyrosine [cytosol] ⇌ tyrosine [extracellular]. HMR_5074, encoded by (SLC7A8 and SLC3A2) or SLC7A2 or SLC7A5 or SLC16A10 or SLC36A1 or SLC7A1 or SLC43A1 or SLC7A7 or SLC7A3 or SLC43A2. PMID 12930836, 16288981, 911815, 10049700, 10574970, 11389679, 11557028, 11564694, 12824232, 14574404.
- Na+ [extracellular] + tyrosine [extracellular] → Na+ [cytosol] + tyrosine [cytosol]. HMR_5318, encoded by SLC6A19 or SLC6A14.
- Na+ [extracellular] + tyrosine [cytosol] + valine [extracellular] → Na+ [cytosol] + tyrosine [extracellular] + valine [cytosol]. HMR_5774, encoded by SLC7A6. PMID 14770309, 14770310.
- Na+ [extracellular] + tyrosine [extracellular] + valine [cytosol] → Na+ [cytosol] + tyrosine [cytosol] + valine [extracellular]. HMR_5703, encoded by SLC7A6. PMID 14770309, 14770310.
- tyrosine [cytosol] + H+ [inner mitochondria] → H+ [mitochondria] + tyrosine [mitochondria]. HMR_5099, no gene assigned. PMID 12930836, 16288981, 911815, 10049700, 10574970, 11389679, 11557028, 11564694, 12824232, 14574404.
- tyrosine [cytosol] → tyrosine [mitochondria]. Vesicular Transport, no gene assigned. PMID 10049700, 10574970, 11389679, 11557028, 11564694, 12824232, 12930836, 14574404, 16288981, 911815.
- chloride [extracellular] + 2 Na+ [extracellular] + valine [extracellular] → chloride [cytosol] + 2 Na+ [cytosol] + valine [cytosol]. HMR_9598, encoded by SLC6A9 or SLC6A14.
- ornithine [extracellular] + valine [cytosol] → ornithine [cytosol] + valine [extracellular]. HMR_5951, encoded by SLC7A9 and SLC7A6 and SLC3A1. PMID 14770309, 14770310.
- chloride [extracellular] + Na+ [extracellular] + valine [extracellular] → chloride [cytosol] + Na+ [cytosol] + valine [cytosol]. Valine Transport by B0At3, encoded by CLTRN and SLC6A18.
- valine [cytosol] + H+ [inner mitochondria] → H+ [mitochondria] + valine [mitochondria]. HMR_5118, no gene assigned.
- valine [cytosol] ⇌ valine [mitochondria]. Valine Reversible Mitochondrial Transport, no gene assigned. PMID 11004451.
- chloride [extracellular] + 2 Na+ [extracellular] + tyrosine [extracellular] → chloride [cytosol] + 2 Na+ [cytosol] + tyrosine [cytosol]. Transport of L-Tyrosine by Atb0 Transporter, encoded by SLC6A14. PMID 18195088.
- chloride [extracellular] + Na+ [extracellular] + tyrosine [extracellular] → chloride [cytosol] + Na+ [cytosol] + tyrosine [cytosol]. Tyrosine Transport by B0At3, encoded by CLTRN and SLC6A18.
- chloride [extracellular] + methionine [extracellular] + 2 Na+ [extracellular] → chloride [cytosol] + methionine [cytosol] + 2 Na+ [cytosol]. HMR_9597, encoded by SLC6A9 or SLC6A14.
- chloride [extracellular] + methionine [extracellular] + Na+ [extracellular] → chloride [cytosol] + methionine [cytosol] + Na+ [cytosol]. Methionine Transport by B0At3, encoded by CLTRN and SLC6A18.
- chloride [extracellular] + 2 Na+ [extracellular] + phenylalanine [extracellular] → chloride [cytosol] + 2 Na+ [cytosol] + phenylalanine [cytosol]. Transport of L-Phenylalanine by Atb0 Transporter, encoded by SLC6A14. PMID 18195088.
- phenylalanine [cytosol] + H+ [inner mitochondria] → H+ [mitochondria] + phenylalanine [mitochondria]. HMR_5115, no gene assigned.
- phenylalanine [mitochondria] + H+ [inner mitochondria] → H+ [mitochondria] + phenylalanine [cytosol]. HMR_5116, no gene assigned.
- phenylalanine [cytosol] + 3-Methylhistidine [extracellular] ⇌ phenylalanine [extracellular] + 3-Methylhistidine [cytosol]. Transport of Methyl-Histidine by System L Transport (Lat2) (EC 3.1.1.4), no gene assigned. PMID 2506342.
- Na+ [cytosol] + 3-Methylhistidine [cytosol] ⇌ Na+ [extracellular] + 3-Methylhistidine [extracellular]. Transport of Methyl-Histidine by System N Transport (EC 3.1.1.4), no gene assigned. PMID 2506342.
- leucine [cytosol] + 3-Methylhistidine [extracellular] ⇌ leucine [extracellular] + 3-Methylhistidine [cytosol]. Transport of Methyl-Histidine by System L Transport (Lat1) (EC 3.1.1.4), no gene assigned. PMID 2506342.
- chloride [extracellular] + leucine [extracellular] + Na+ [extracellular] → chloride [cytosol] + leucine [cytosol] + Na+ [cytosol]. Leucine Transport by B0At3, encoded by CLTRN and SLC6A18.
- H2O + Leucylleucine ⇌ 2 leucine in the cytosol. Hydrolysis of Leucylleucine (EC 3.4.13), encoded by LAP3. PMID 1908238, 1931152.
- leucine [cytosol] + 3-O-methyldopa [extracellular] ⇌ 3-O-methyldopa [cytosol] + leucine [extracellular]. Transport of 3-O-Methyldopa, no gene assigned. PMID 2095572.
- 3-O-methyldopa [cytosol] → 3-O-methyldopa [mitochondria]. Transport of 3-Methoxy-Tyrosine into Mitochondrial, no gene assigned.
- arginine [cytosol] + H+ [extracellular] + phenylalanine [extracellular] → arginine [extracellular] + H+ [cytosol] + phenylalanine [cytosol]. Transport of Phenylalanine by Y+Lat1 Or Y+Lat2 with Symport of H, encoded by (SLC7A6 and SLC3A2) or (SLC7A7 and SLC3A2). PMID 11546643, 18195088.
- chloride [extracellular] + Na+ [extracellular] + phenylalanine [extracellular] → chloride [cytosol] + Na+ [cytosol] + phenylalanine [cytosol]. Phenylalanine Transport by B0At3, encoded by CLTRN and SLC6A18.
- H+ [cytosol] + lysine [mitochondria] → H+ [mitochondria] + lysine [cytosol]. HMR_6321, encoded by SLC25A15 or SLC25A2. PMID 14598172, 8132483.
- lysine [extracellular] + Na+ [extracellular] → lysine [cytosol] + Na+ [cytosol]. HMR_8917, encoded by SLC22A5 or SLC6A14.
- chloride [extracellular] + lysine [extracellular] + 2 Na+ [extracellular] → chloride [cytosol] + lysine [cytosol] + 2 Na+ [cytosol]. HMR_9596, encoded by SLC6A9 or SLC6A14.
- histidine [cytosol] + H+ [inner mitochondria] → H+ [mitochondria] + histidine [mitochondria]. HMR_6325, encoded by SLC25A2.
- histidine [mitochondria] + H+ [inner mitochondria] → H+ [mitochondria] + histidine [cytosol]. HMR_6326, encoded by SLC25A2. PMID 14598172, 8132483.
- H+ [cytosol] + histidine [extracellular] + Na+ [extracellular] → H+ [extracellular] + histidine [cytosol] + Na+ [cytosol]. HMR_6384, encoded by SLC38A5 or SLC38A2 or SLC6A14. PMID 12845534.
- chloride [extracellular] + histidine [extracellular] + 2 Na+ [extracellular] → chloride [cytosol] + histidine [cytosol] + 2 Na+ [cytosol]. HMR 9593, encoded by SLC6A9 or SLC6A14.
- homoserine [extracellular] + Na+ [extracellular] → homoserine [cytosol] + Na+ [cytosol]. HMR_6379, encoded by SLC7A2 or SLC7A1 or SLC7A3. PMID 12845534, 10823827, 11452978, 15632147.
- homoserine [mitochondria] ⇌ homoserine [cytosol]. Transport of L-Homoserine, Mitochondrial, no gene assigned.
- H+ [cytosol] + homoserine [extracellular] + Na+ [extracellular] → H+ [extracellular] + homoserine [cytosol] + Na+ [cytosol]. HMR_6383, encoded by SLC7A2 or SLC7A1 or SLC7A3. PMID 12845534.
- sarcosine [cytosol] ⇌ sarcosine [extracellular]. HMR_4982, no gene assigned. PMID 11004451, 4684694, 5096515, 7388024.
- sarcosine [cytosol] ⇌ sarcosine [mitochondria]. HMR_8731, no gene assigned.
- sarcosine [cytosol] ⇌ sarcosine [peroxisome]. HMR_3850, no gene assigned.
- chloride [extracellular] + glycine [extracellular] + Na+ [extracellular] → chloride [cytosol] + glycine [cytosol] + Na+ [cytosol]. HMR_9616, encoded by SLC6A5 or SLC6A9.
- chloride [extracellular] + glutamine [extracellular] + 2 Na+ [extracellular] → chloride [cytosol] + glutamine [cytosol] + 2 Na+ [cytosol]. Transport of L-Glutamine by Atb0 Transporter, encoded by SLC6A14. PMID 18195088.
- chloride [extracellular] + glutamine [extracellular] + Na+ [extracellular] → chloride [cytosol] + glutamine [cytosol] + Na+ [cytosol]. Glutamine Transport by B0At3, encoded by CLTRN and SLC6A18.
- putrescine [extracellular] ⇌ putrescine [cytosol]. Diffusion of Putriscine into the Endothelial Cells, no gene assigned. PMID 9505881, 11564949.
- putrescine [cytosol] ⇌ putrescine [mitochondria]. HMR_4959, no gene assigned. PMID 1526979.
- alanine [extracellular] + Na+ [extracellular] + trans-4-hydroxy-L-proline [cytosol] → alanine [cytosol] + Na+ [cytosol] + trans-4-hydroxy-L-proline [extracellular]. Transport of Hydroxy-Proline, encoded by SLC1A4. PMID 14502423, 17475673.
- chloride [extracellular] + 2 Na+ [extracellular] + trans-4-hydroxy-L-proline [extracellular] → chloride [cytosol] + 2 Na+ [cytosol] + trans-4-hydroxy-L-proline [cytosol]. Transport of L-Oh-Proline by the Apical Imino Amino Acid Transporters in Kidney And Intestine, encoded by CLTRN and SLC6A20. PMID 19657969, 15632147, 18195088, 18400692, 19184091.
- trans-4-hydroxy-L-proline [extracellular] ⇌ trans-4-hydroxy-L-proline [mitochondria]. Transport of Trans-4-Hydroxy-L-Proline, no gene assigned.
- alanine [extracellular] + chloride [extracellular] + Na+ [extracellular] → alanine [cytosol] + chloride [cytosol] + Na+ [cytosol]. Alanine Transport by B0At3, encoded by CLTRN and SLC6A18.
- beta-alanine [extracellular] + chloride [extracellular] + 2 Na+ [extracellular] → beta-alanine [cytosol] + chloride [cytosol] + 2 Na+ [cytosol]. HMR_9601, encoded by SLC6A6 or SLC6A9 or SLC6A14.
- ATP [cytosol] + 3 beta-alanine [cytosol] + H2O [cytosol] → ADP [cytosol] + 3 beta-alanine [extracellular] + H+ [cytosol] + Pi [cytosol]. HMR_7736, encoded by SLC32A1.
- beta-alanine [extracellular] → beta-alanine [cytosol]. HMR_4952, no gene assigned. PMID 10721894, 11787643, 12269802, 12504794, 16955229, 17401668, 18599538, 3132542, 487087, 551321, 6418146, 7731061, 8010975, 8382624, 8654117, 8899554, 911815, 917262.
- beta-alanine [cytosol] ⇌ beta-alanine [mitochondria]. HMR_4953, no gene assigned. PMID 10721894, 11787643, 12269802, 12504794, 16955229, 17401668, 18599538, 3132542, 487087, 551321, 6418146, 7731061, 8010975, 8382624, 8654117, 8899554, 911815, 917262.
- ATP [cytosol] + beta-alanine [cytosol] + H2O [cytosol] → ADP [cytosol] + beta-alanine [extracellular] + H+ [cytosol] + Pi [cytosol]. B-Alanine Secretion via Secretory Vesicle (ATP Driven) (EC 2.3.1.65), encoded by SLC32A1. PMID 12750892, 15383652.
- beta-alanine [extracellular] + 2 chloride [extracellular] + 3 Na+ [extracellular] → beta-alanine [cytosol] + 2 chloride [cytosol] + 3 Na+ [cytosol]. HMR 9602, encoded by SLC6A12.
- beta-alanine [extracellular] + H+ [extracellular] → beta-alanine [cytosol] + H+ [cytosol]. Transport of Beta Alanine by Pat1 in Renal And Intestinal Cells, encoded by SLC36A1. PMID 17123464, 18400692, 15345686, 18195088.
- betaine [extracellular] + 2 chloride [extracellular] + 3 Na+ [extracellular] → betaine [cytosol] + 2 chloride [cytosol] + 3 Na+ [cytosol]. HMR 9603, encoded by SLC6A12.
- 4-aminobutyrate [extracellular] + chloride [extracellular] + 2 Na+ [extracellular] → 4-aminobutyrate [cytosol] + chloride [cytosol] + 2 Na+ [cytosol]. HMR 9613, encoded by SLC6A13 or SLC6A11 or SLC6A1.
- chloride [extracellular] + choline [extracellular] + Na+ [extracellular] → chloride [cytosol] + choline [cytosol] + Na+ [cytosol]. HMR 9620, encoded by SLC5A7.
- choline [cytosol] ⇌ choline [extracellular]. HMR_4954, encoded by SLC44A1 or SLC22A2 or SLC44A2 or SLC44A5 or SLC44A3 or SLC22A1 or SLC22A5 or SLC44A4. PMID 16636297, 18632827, 8707261.
- choline [extracellular] + Na+ [extracellular] → choline [cytosol] + Na+ [cytosol]. HMR_7734, encoded by SLC5A7.
- choline [cytosol] ⇌ choline [mitochondria]. HMR_8657, no gene assigned.
- choline [cytosol] ⇌ choline [nucleus]. HMR_8361, no gene assigned.
- choline [cytosol] ⇌ choline [Golgi apparatus]. HMR_8524, no gene assigned.
- choline [cytosol] ⇌ choline [endoplasmic reticulum]. HMR_8526, no gene assigned.
- 2 chloride [extracellular] + H2O [cytosol] → 2 chloride [cytosol] + H2O [extracellular]. Chloride Transport via Hydroxide Antiport (2:1) (EC 2.7.3.2), encoded by SLC26A6. PMID 12759755.
- chloride [extracellular] + Na+ [extracellular] + taurine [extracellular] → chloride [cytosol] + Na+ [cytosol] + taurine [cytosol]. Neurotransmitter:Sodium Symporter (Nss) Tcdb:2.A.22.3.3 (EC 2.3.1.86), encoded by SLC6A6. PMID 12719981.
- taurine [cytosol] ⇌ taurine [peroxisome]. HMR_4986, encoded by SLC6A6.
- Na+ [cytosol] + taurine [cytosol] ⇌ Na+ [peroxisome] + taurine [peroxisome]. HMR_5452, encoded by SLC6A6.
- taurine [cytosol] → taurine [extracellular]. Secretion of Taurine, no gene assigned. PMID 14992263.
- 2 Na+ [extracellular] + taurine [extracellular] → 2 Na+ [cytosol] + taurine [cytosol]. HMR_5451, encoded by SLC6A6.
- H+ [extracellular] + taurine [extracellular] → H+ [cytosol] + taurine [cytosol]. Transport of Taurine by Pat1, encoded by SLC36A1. PMID 19074966, 18195088, 18400692, 15345686, 17123464.
- chloride [extracellular] + 2 Na+ [extracellular] + guanidinoacetate [extracellular] → chloride [cytosol] + guanidinoacetate [cytosol] + 2 Na+ [cytosol]. Transport of Guanidinoacetic Acid, no gene assigned.
- guanidinoacetate [extracellular] ⇌ guanidinoacetate [cytosol]. Transport of Guanidinoacetic Acid, no gene assigned.
- L-cysteate [cytosol] → L-cysteate [mitochondria]. Transport of L-Cysteate, Diffusion, no gene assigned.
- malonate [cytosol] ⇌ malonate [extracellular]. HMR 7903, no gene assigned.
- L-carnitine [cytosol] + linoleic-carnitine [peroxisome] → L-carnitine [peroxisome] + linoleic-carnitine [cytosol]. Facilitated Diffusion, no gene assigned. PMID 14598172, 1735445, 18406340, 1988962, 2351134, 2355017, 6361812, 7892212, 8132483.
- linoleic-carnitine [cytosol] + Na+ [cytosol] ⇌ Na+ [extracellular] + linoleic-carnitine [extracellular]. Transport of Linoleyl Carnitine, Sodium Symport (EC 3.1.1.4), no gene assigned.
- linoleic-carnitine [cytosol] ⇌ linoleic-carnitine [extracellular]. Transport of Linoleyl Carnitine, Diffusion, no gene assigned.
- linoleic-carnitine [extracellular] ⇌ linoleic-carnitine [cytosol]. Transport of Linoleyl Carnitine, no gene assigned.
- L-carnitine [cytosol] + arachidonyl-carnitine [peroxisome] → arachidonyl-carnitine [cytosol] + L-carnitine [peroxisome]. Facilitated Diffusion, no gene assigned. PMID 14598172, 1735445, 18406340, 1988962, 2351134, 2355017, 6361812, 7892212, 8132483.
- L-carnitine [endoplasmic reticulum] + oleate [cytosol] ⇌ L-carnitine [cytosol] + oleate [endoplasmic reticulum]. Utilized Transport, no gene assigned. PMID 17466261.
- L-carnitine [endoplasmic reticulum] + stearidonic acid [cytosol] ⇌ L-carnitine [cytosol] + stearidonic acid [endoplasmic reticulum]. Utilized Transport, no gene assigned. PMID 17466261.
- L-carnitine [endoplasmic reticulum] + linoleate [cytosol] ⇌ L-carnitine [cytosol] + linoleate [endoplasmic reticulum]. Utilized Transport, no gene assigned. PMID 17466261.
- gamma-linolenate [endoplasmic reticulum] + L-carnitine [cytosol] → gamma-linolenate [cytosol] + L-carnitine [endoplasmic reticulum]. Utilized Transport, no gene assigned. PMID 17466261.
- ATP [cytosol] + gamma-linolenate [cytosol] + H2O [cytosol] → ADP [cytosol] + gamma-linolenate [extracellular] + H+ [cytosol] + Pi [cytosol]. HMR_0403, encoded by ABCA1. PMID 16858612.
- gamma-linolenate [extracellular] → gamma-linolenate [cytosol]. HMR_0400, encoded by SLC27A6 or FABP3 or SLC27A1 or CD36 or SLC27A3 or FABP2 or FABP1 or FABP7 or FABP5 or SLC27A4 or FABP6 or FABP4 or FABP12 or FABP9. PMID 12883891, 12856180, 11023036, 1554704, 18021224, 4553030, 793184, 8725559, 8781017, 12739169.
- L-carnitine [endoplasmic reticulum] + palmitolate [cytosol] ⇌ L-carnitine [cytosol] + palmitolate [endoplasmic reticulum]. Utilized Transport, no gene assigned. PMID 17466261.
- L-carnitine [cytosol] + linolenate [endoplasmic reticulum] → L-carnitine [endoplasmic reticulum] + linolenate [cytosol]. Utilized Transport, no gene assigned. PMID 17466261.
- ATP [cytosol] + H2O [cytosol] + linolenate [cytosol] → ADP [cytosol] + H+ [cytosol] + linolenate [extracellular] + Pi [cytosol]. HMR_0351, encoded by ABCA1. PMID 16858612.
- linolenate [extracellular] → linolenate [cytosol]. HMR_0348, encoded by SLC27A6 or FABP3 or SLC27A1 or CD36 or SLC27A3 or FABP2 or FABP1 or FABP7 or FABP5 or SLC27A4 or FABP6 or FABP4 or FABP12 or FABP9. PMID 12883891, 12856180, 11023036, 1554704, 18021224, 4553030, 793184, 8725559, 8781017, 12739169.
- dihomo-gamma-linolenate [endoplasmic reticulum] + L-carnitine [cytosol] → dihomo-gamma-linolenate [cytosol] + L-carnitine [endoplasmic reticulum]. Utilized Transport, no gene assigned. PMID 17466261.
- ATP [cytosol] + dihomo-gamma-linolenate [cytosol] + H2O [cytosol] → ADP [cytosol] + dihomo-gamma-linolenate [extracellular] + H+ [cytosol] + Pi [cytosol]. HMR_0407, encoded by ABCA1. PMID 16858612.
- dihomo-gamma-linolenate [extracellular] → dihomo-gamma-linolenate [cytosol]. HMR_0404, encoded by SLC27A6 or FABP3 or SLC27A1 or CD36 or SLC27A3 or FABP2 or FABP1 or FABP7 or FABP5 or SLC27A4 or FABP6 or FABP4 or FABP12 or FABP9. PMID 12856180, 12883891, 11023036, 1554704, 18021224, 4553030, 793184, 8725559, 8781017, 12739169.
- L-carnitine [extracellular] + palmitolate [cytosol] ⇌ L-carnitine [cytosol] + palmitolate [extracellular]. Transport of Hexadecenoate (N-C16:1) via Carnitine Antiport (EC 2.7.8.27), no gene assigned. PMID 22041191.
- palmitolate [extracellular] → palmitolate [cytosol]. HMR_0225, encoded by SLC27A6 or FABP3 or SLC27A1 or CD36 or SLC27A3 or FABP2 or FABP1 or FABP7 or FABP5 or SLC27A4 or FABP6 or FABP4 or FABP12 or FABP9. PMID 12856180, 12883891, 11023036, 1554704, 18021224, 4553030, 793184, 8725559, 8781017, 12739169.
- ATP [cytosol] + H2O [cytosol] + palmitolate [cytosol] → ADP [cytosol] + H+ [cytosol] + palmitolate [extracellular] + Pi [cytosol]. HMR_0231, encoded by ABCA1. PMID 16858612.
- 2 oleate [cytosol] ⇌ 2 oleate [endoplasmic reticulum]. Transport of Octadecenoyl Coeznyme A into the Enterocytes, encoded by FABP1. PMID 9555061, 9054409, 9082452.
- palmitate [endoplasmic reticulum] → palmitate [cytosol]. Palmitate Er Export, no gene assigned.
- ATP [cytosol] + H2O [cytosol] + palmitate [cytosol] → ADP [cytosol] + H+ [cytosol] + palmitate [extracellular] + Pi [cytosol]. HMR_0224, encoded by ABCA1. PMID 16858612.
- palmitate [extracellular] → palmitate [cytosol]. HMR_0216, encoded by SLC27A6 or FABP3 or SLC27A1 or CD36 or SLC27A3 or FABP2 or FABP1 or FABP7 or FABP5 or SLC27A4 or FABP6 or FABP4 or FABP12 or FABP9. PMID 12883891, 12856180, 11023036, 1554704, 18021224, 4553030, 793184, 8725559, 8781017, 12739169.
- ATP [cytosol] + H2O [cytosol] + palmitate [cytosol] → ADP [cytosol] + H+ [cytosol] + palmitate [peroxisome] + Pi [cytosol]. ATP-Binding Cassette (ABC) Tcdb:3.A.1.203.3, encoded by ABCD1. PMID 18619829.
- palmitate [peroxisome] → palmitate [cytosol]. HMR_9678, no gene assigned.
- Na+ [extracellular] + palmitate [extracellular] → Na+ [cytosol] + palmitate [cytosol]. HMR_8939 (EC 6.2.1.-), encoded by SLC27A6 or SLC27A1 or SLC27A3 or SLC27A4.
- ATP [cytosol] + CoA [cytosol] + palmitate [extracellular] → AMP [cytosol] + palmitoyl-CoA [cytosol] + PPi [cytosol]. Transport of Hexadecanoate (EC 6.2.1.3), encoded by SLC27A4.
- ATP [cytosol] + H2O [cytosol] + palmitoyl-CoA [cytosol] → ADP [cytosol] + H+ [cytosol] + palmitoyl-CoA [peroxisome] + Pi [cytosol]. HMR_3011, encoded by IDH3G or PDZD4 or ABCD1 or SLC6A8 or PNCK or DUSP9 or SSR4 or SRPK3 or BCAP31 or PLXNB3 or L1CAM. PMID 18619829.
- palmitoyl-CoA [cytosol] ⇌ palmitoyl-CoA [peroxisome]. Fatty Acid Intracellular Transport, no gene assigned.
- 2 palmitoyl-CoA [cytosol] ⇌ 2 palmitoyl-CoA [endoplasmic reticulum]. Transport of Palmitoyl Coenzyme A, encoded by FABP1. PMID 9555061, 9054409, 9082452.
- arachidonate [cytosol] + ATP [cytosol] + H2O [cytosol] → ADP [cytosol] + arachidonate [peroxisome] + H+ [cytosol] + Pi [cytosol]. ATP-Binding Cassette (ABC) Tcdb:3.A.1.203.3, encoded by ABCD1. PMID 18619829.
- arachidonate [extracellular] + Na+ [extracellular] → arachidonate [cytosol] + Na+ [cytosol]. HMR_8943 (EC 6.2.1.-), encoded by SLC27A6 or SLC27A1 or SLC27A3 or SLC27A4.
- arachidonate [extracellular] + ATP [cytosol] + CoA [cytosol] → AMP [cytosol] + arachidonyl-CoA [cytosol] + PPi [cytosol]. Arachidonate (N-C18:1) Transport by FATP, encoded by SLC27A1 or SLC27A4.
- arachidonyl-CoA [cytosol] + ATP [cytosol] + H2O [cytosol] → ADP [cytosol] + arachidonyl-CoA [peroxisome] + H+ [cytosol] + Pi [cytosol]. HMR_3014, encoded by IDH3G or PDZD4 or ABCD1 or SLC6A8 or PNCK or DUSP9 or SSR4 or SRPK3 or BCAP31 or PLXNB3 or L1CAM. PMID 18619829.
- arachidonyl-CoA [cytosol] ⇌ arachidonyl-CoA [peroxisome]. Fatty Acid Intracellular Transport (EC 2.3.1.21), no gene assigned.
- cholate [extracellular] + 2 Na+ [extracellular] → cholate [cytosol] + 2 Na+ [cytosol]. HMR_8660, encoded by SLC10A1 or SLC10A2.
- cholate [mitochondria] → cholate [cytosol]. Cholate Coenzyme A Ligase (EC 6.2.1.7), encoded by SLC27A5 or SLC27A2. PMID 12543708.
- 5beta-cholestane-3alpha,7alpha-diol [cytosol] ⇌ 5beta-cholestane-3alpha,7alpha-diol [mitochondria]. HMR_1679, no gene assigned. PMID 12543708.
- 3alpha,7alpha-dihydroxy-5beta-cholestanate [cytosol] ⇌ 3alpha,7alpha-dihydroxy-5beta-cholestanate [mitochondria]. HMR_1694 (EC 2.3.1.176, 2.3.1.16), encoded by ACAA1 or HADHB or MYO5B or ACAA2. PMID 12543708.
- 3alpha,7alpha-dihydroxy-5beta-cholestanate [mitochondria] ⇌ 3alpha,7alpha-dihydroxy-5beta-cholestanate [peroxisome]. Lipid, Flip-Flop Intracellular Transport (EC 4.1.1.34), no gene assigned. PMID 12840657.
- 3alpha,7alpha-dihydroxy-5beta-cholestanate [cytosol] ⇌ 3alpha,7alpha-dihydroxy-5beta-cholestanate [endoplasmic reticulum]. HMR_1695, no gene assigned. PMID 12543708.
- 3alpha,7alpha-dihydroxy-5beta-cholestanate [cytosol] + ATP [cytosol] + H2O [cytosol] → 3alpha,7alpha-dihydroxy-5beta-cholestanate [peroxisome] + ADP [cytosol] + H+ [cytosol] + Pi [cytosol]. HMR_1696, encoded by ABCD3. PMID 17173541.